Organism: Escherichia coli K-12 MG1655
Source: ECMDB

Proteins:
1-acyl-sn-glycerol-3-phosphate acyltransferase (plsC, b3018, P26647); Acyl carrier protein (acpP, b1094, P0A6A8); CDP-diacylglycerol--glycerol-3-phosphate 3-phosphatidyltransferase (pgsA, b1912, P0ABF8); CDP-diacylglycerol--serine O-phosphatidyltransferase (pssA, b2585, P23830); Cardiolipin synthase C (clsC, b1046, P75919); Glycerol-3-phosphate acyltransferase (plsB, b4041, P0A7A7); Glycerol-3-phosphate dehydrogenase [NAD(P)+] (gpsA, b3608, P0A6S7); Phosphatidate cytidylyltransferase (cdsA, b0175, P0ABG1); Phosphatidylglycerophosphatase A (pgpA, b0418, P18200); Phosphatidylglycerophosphatase B (pgpB, b1278, P0A924); Phosphatidylserine decarboxylase proenzyme (psd, b4160, P0A8K1)

Metabolites:
CDP-DG(19:1(9Z)/18:1(9Z)); CL(16:0/16:0/16:1(9Z)/16:1(9Z)); Carbon dioxide; Coenzyme A; Cytidine monophosphate; Cytidine triphosphate; DG(19:1(9Z)/18:1(9Z)/0:0); Dihydroxyacetone phosphate; Ethanolamine; Glycerol 3-phosphate; Hydrogen ion; L-Serine; LPA(18:1(9Z)/0:0); NADP; NADPH; Octadecenoyl-CoA (N-C18:1CoA); PE(16:1(9Z)/16:1(9Z)); PG(16:0/16:0); PGP(16:0/16:0); PGP(18:1(9Z)/18:1(9Z)); PS(16:1(9Z)/16:1(9Z)); PS(19:iso/18:1(9Z)); Phosphate; Pyrophosphate; Stearoyl-CoA; Water

Reactions of these enzymes among the pathway's metabolites:
1. Dihydroxyacetone phosphate + Hydrogen Ion + NADPH => NADP + Glycerol 3-phosphate; enzyme: Glycerol-3-phosphate dehydrogenase [NAD(P)+] (gpsA)
2. DG(19:1(9Z)/18:1(9Z)/0:0) + Hydrogen Ion + Cytidine triphosphate => Pyrophosphate + CDP-DG(19:1(9Z)/18:1(9Z)); enzyme: Phosphatidate cytidylyltransferase (cdsA)
3. CDP-DG(19:1(9Z)/18:1(9Z)) + Glycerol 3-phosphate => Hydrogen Ion + Cytidine monophosphate + PGP(18:1(9Z)/18:1(9Z)); enzyme: CDP-diacylglycerol--glycerol-3-phosphate 3-phosphatidyltransferase (pgsA)
4. CDP-DG(19:1(9Z)/18:1(9Z)) + Glycerol 3-phosphate => PGP(16:0/16:0) + Cytidine monophosphate + Hydrogen Ion; enzyme: CDP-diacylglycerol--glycerol-3-phosphate 3-phosphatidyltransferase (pgsA)
5. PGP(16:0/16:0) + Water => PG(16:0/16:0) + Phosphate; enzyme: Phosphatidylglycerophosphatase A (pgpA), Phosphatidylglycerophosphatase B (pgpB)
6. Hydrogen Ion + PS(16:1(9Z)/16:1(9Z)) => PE(16:1(9Z)/16:1(9Z)) + Carbon dioxide; enzyme: Phosphatidylserine decarboxylase proenzyme (psd)
7. PG(16:0/16:0) + PE(16:1(9Z)/16:1(9Z)) => Ethanolamine + CL(16:0/16:0/16:1(9Z)/16:1(9Z)); enzyme: Cardiolipin synthase C (clsC)

Pathway: phospholipid biosynthesis CL(16:0/16:0/16:1(9Z)/16:1(9Z)) (PW001265)